One subsystem of Fischerella-sp-NIES-3754 (paromita98/RECONSTRUCTION-OF-GENOME-SCALE-METABOLIC-MODEL), a genome-scale metabolic model of an organism or community that the file does not name: 71 reactions and 11 genes.

1. L-Leucine:2-oxoglutarate aminotransferase, EC 2.6.1.42
   2-Oxoglutarate + L-Leucine ⇌ L-Glutamate + 4MOP  (cytosol)

2. L-Valine:2-oxoglutarate aminotransferase, EC 2.6.1.42
   2-Oxoglutarate + L-Valine ⇌ L-Glutamate + 3-Methyl-2-oxobutanoate  (cytosol)

3. L-Isoleucine:2-oxoglutarate aminotransferase, EC 2.6.1.42
   2-Oxoglutarate + L-Isoleucine ⇌ L-Glutamate + 3MOP  (cytosol)

4. (S)-3-methyl-2-oxopentanoate:NAD+ 2-oxidoreductase (CoA-methylbutanoylating), EC 1.2.1.25
   NAD + CoA + 3MOP → CO2 + NADH + 2-Methylbutyryl-CoA  (cytosol)
   Genes: NZ_AP017305_1_1663241_1662297

5. 3-methyl-2-oxobutanoate:NAD+ oxidoreductase (CoA-mehtylpropanoylating), EC 1.2.1.25
   NAD + CoA + 3-Methyl-2-oxobutanoate → CO2 + NADH + Isobutyryl-CoA  (cytosol)
   Genes: NZ_AP017305_1_1663241_1662297

6. 4-methyl-2-oxopentanoate:NAD+ oxidoreductase (CoA-mehtylpropanoylating), EC 1.2.1.25
   NAD + CoA + 4MOP → CO2 + NADH + Isovaleryl-CoA  (cytosol)
   Genes: NZ_AP017305_1_1663241_1662297

7. Dodecanoyl-[acyl-carrier protein]:malonyl-CoA C-acyltransferase(decarboxylating, oxoacyl- and enoyl-reducing), EC 1.3.1.9
   H+ + NADH + (2E)-Dodecenoyl-[acp] → NAD + Dodecanoyl-ACP  (cytosol)
   Genes: NZ_AP017305_1_5526272_5525502

8. dodecanoyl-[acyl-carrier-protein]:malonyl-[acyl-carrier-protein] C-acyltransferase (decarboxylating), EC 2.3.1.179, 2.3.1.41
   H+ + Dodecanoyl-ACP + Malonyl-acyl-carrierprotein- → CO2 + 3-oxotetradecanoyl-acp + ACP  (cytosol)
   Genes: NZ_AP017305_1_3548703_3549665 or NZ_AP017305_1_521563_522789

9. (3R)-3-Hydroxytetradecanoyl-[acyl-carrier-protein]:NADP+ oxidoreductase, EC 1.1.1.100
   NADP + HMA ⇌ H+ + NADPH + 3-oxotetradecanoyl-acp  (cytosol)
   Genes: NZ_AP017305_1_1519689_1518958

10. Dodecanoyl-[acyl-carrier-protein] hydrolase, EC 3.1.2.21
   H2O + Dodecanoyl-ACP → H+ + ACP + ddca  (cytosol)
   Genes: NZ_AP017305_1_312287_314530 or NZ_AP017305_1_3843273_3845672 or NZ_AP017305_1_404205_401965 or NZ_AP017305_1_4783329_4780885 or NZ_AP017305_1_504174_506792

11. (3R)-3-Hydroxybutanoyl-[acyl-carrier-protein] hydro-lyase, EC 4.2.1.59, 4.2.1.58, 4.2.1.60, 4.2.1.61
   (R)-3-Hydroxybutanoyl-[acyl-carrier protein] → H2O + But-2-enoyl-[acyl-carrier protein]  (cytosol)

12. Butyryl-[acyl-carrier protein]:malonyl-CoA C-acyltransferase(decarboxylating, oxoacyl- and enoyl-reducing), EC 1.3.1.9
   H+ + NADH + But-2-enoyl-[acyl-carrier protein] → NAD + Butyryl-ACP  (cytosol)
   Genes: NZ_AP017305_1_5526272_5525502

13. butyryl-[acyl-carrier protein]:malonyl-[acyl-carrier-protein] C-acyltransferase (decarboxylating), EC 2.3.1.179, 2.3.1.41
   H+ + Butyryl-ACP + Malonyl-acyl-carrierprotein- → CO2 + 3-Oxohexanoyl-[acp] + ACP  (cytosol)
   Genes: NZ_AP017305_1_3548703_3549665 or NZ_AP017305_1_521563_522789

14. (3R)-3-Hydroxyhexanoyl-[acyl-carrier-protein]:NADP+ oxidoreductase, EC 1.1.1.100
   NADP + D-3-Hydroxyhexanoyl-[acp] ⇌ H+ + NADPH + 3-Oxohexanoyl-[acp]  (cytosol)
   Genes: NZ_AP017305_1_1519689_1518958

15. Butyryl-[acyl-carrier protein]:malonyl-CoA C-acyltransferase(decarboxylating, oxoacyl- and enoyl-reducing and thioester-hydrolysing), EC 1.3.1.39, 1.3.1.10
   H+ + NADPH + But-2-enoyl-[acyl-carrier protein] → NADP + Butyryl-ACP  (cytosol)
   Genes: NZ_AP017305_1_5526281_5525523

16. 3-hydroxyacyl-[acyl-carrier-protein] dehydratase (n-C4:0), EC 4.2.1.59, 4.2.1.58, 4.2.1.60, 4.2.1.61
   (R)-3-Hydroxyacyl-[acyl-carrier protein] ⇌ H2O + But-2-enoyl-[acyl-carrier protein]  (cytosol)

17. (3R)-3-Hydroxybutanoyl-[acyl-carrier-protein] hydro-lyase, EC 4.2.1.59, 4.2.1.58, 4.2.1.60, 4.2.1.61
   D-3-Hydroxyhexanoyl-[acp] ⇌ H2O + (2E)-Hexenoyl-[acp]  (cytosol)

18. Hexanoyl-[acyl-carrier protein]:malonyl-CoA C-acyltransferase(decarboxylating, oxoacyl- and enoyl-reducing), EC 1.3.1.9
   H+ + NADH + (2E)-Hexenoyl-[acp] → NAD + Hexanoyl-ACP  (cytosol)
   Genes: NZ_AP017305_1_5526272_5525502

19. hexanoyl-[acyl-carrier protein]:malonyl-[acyl-carrier-protein] C-acyltransferase (decarboxylating), EC 2.3.1.179, 2.3.1.41
   H+ + Hexanoyl-ACP + Malonyl-acyl-carrierprotein- → CO2 + 3-oxooctanoyl-acp + ACP  (cytosol)
   Genes: NZ_AP017305_1_3548703_3549665 or NZ_AP017305_1_521563_522789

20. (3R)-3-Hydroxyoctanoyl-[acyl-carrier-protein]:NADP+ oxidoreductase, EC 1.1.1.100
   NADP + (R)-3-Hydroxyoctanoyl-[acyl-carrier protein] ⇌ H+ + NADPH + 3-oxooctanoyl-acp  (cytosol)
   Genes: NZ_AP017305_1_1519689_1518958

21. Hexanoyl-[acyl-carrier protein]:oxoacyl- and enoyl-reducing and thioester-hydrolysing), EC 1.3.1.39, 1.3.1.10
   H+ + NADPH + (2E)-Hexenoyl-[acp] → NADP + Hexanoyl-ACP  (cytosol)
   Genes: NZ_AP017305_1_5526281_5525523

22. (3R)-3-Hydroxypalmitoyl-[acyl-carrier-protein] hydro-lyase, EC 4.2.1.59, 4.2.1.58, 4.2.1.60, 4.2.1.61
   R-3-hydroxypalmitoyl-acyl-carrierprotein- ⇌ H2O + (2E)-Hexadecenoyl-[acp]  (cytosol)

23. Hexadecanoyl-[acyl-carrier protein]:malonyl-CoA C-acyltransferase(decarboxylating, oxoacyl- and enoyl-reducing), EC 1.3.1.9
   H+ + NADH + (2E)-Hexadecenoyl-[acp] → NAD + hexadecanoyl-acp  (cytosol)
   Genes: NZ_AP017305_1_5526272_5525502

24. Hexadecanoyl-[acyl-carrier protein:malonyl-CoA C-acyltransferase(decarboxylating, oxoacyl- and enoyl-reducing and thioester-hydrolysing), EC 1.3.1.39, 1.3.1.10
   H+ + NADPH + (2E)-Hexadecenoyl-[acp] → NADP + hexadecanoyl-acp  (cytosol)
   Genes: NZ_AP017305_1_5526281_5525523

25. trans hexadecenoyl-[acp] reductase, EC 1.3.1.9
   H+ + NADH + (2E)-Hexadecenoyl-[acp] → NAD + Palmitoyl-ACP  (cytosol)
   Genes: NZ_AP017305_1_5526272_5525502

26. trans hexadecenoyl-[acp] reductase (NADPH, B-specific), EC 1.3.1.39, 1.3.1.10
   H+ + NADPH + (2E)-Hexadecenoyl-[acp] ⇌ NADP + Palmitoyl-ACP  (cytosol)
   Genes: NZ_AP017305_1_5526281_5525523

27. (3R)-3-Hydroxybutanoyl-[acyl-carrier-protein] hydro-lyase, EC 4.2.1.59, 4.2.1.58, 4.2.1.60, 4.2.1.61
   (R)-3-Hydroxyoctanoyl-[acyl-carrier protein] → H2O + (2E)-Octenoyl-[acp]  (cytosol)

28. Octanoyl-[acyl-carrier protein]:malonyl-CoA C-acyltransferase(decarboxylating, oxoacyl- and enoyl-reducing), EC 1.3.1.9
   H+ + NADH + (2E)-Octenoyl-[acp] → NAD + Octanoyl-ACP  (cytosol)
   Genes: NZ_AP017305_1_5526272_5525502

29. Octanoyl-[acyl-carrier protein]:malonyl-[acyl-carrier-protein] C-acyltransferase (decarboxylating), EC 2.3.1.179, 2.3.1.41
   H+ + Octanoyl-ACP + Malonyl-acyl-carrierprotein- → CO2 + 3-oxodecanoyl-acp + ACP  (cytosol)
   Genes: NZ_AP017305_1_3548703_3549665 or NZ_AP017305_1_521563_522789

30. (3R)-3-Hydroxydecanoyl-[acyl-carrier-protein]:NADP+ oxidoreductase, EC 1.1.1.100
   H+ + NADPH + 3-oxodecanoyl-acp → NADP + (R)-3-Hydroxydecanoyl-[acyl-carrier protein]  (cytosol)
   Genes: NZ_AP017305_1_1519689_1518958

31. (3R)-3-Hydroxybutanoyl-[acyl-carrier-protein] hydro-lyase, EC 4.2.1.59, 4.2.1.58, 4.2.1.60, 4.2.1.61
   (R)-3-Hydroxydecanoyl-[acyl-carrier protein] ⇌ H2O + (2E)-Decenoyl-[acp]  (cytosol)

32. Decanoyl-[acyl-carrier protein]:malonyl-CoA C-acyltransferase(decarboxylating, oxoacyl- and enoyl-reducing), EC 1.3.1.9
   H+ + NADH + (2E)-Decenoyl-[acp] → NAD + Decanoyl-ACP  (cytosol)
   Genes: NZ_AP017305_1_5526272_5525502

33. Decanoyl-[acyl-carrier protein]:malonyl-[acyl-carrier-protein] C-acyltransferase (decarboxylating), EC 2.3.1.179, 2.3.1.41
   H+ + Decanoyl-ACP + Malonyl-acyl-carrierprotein- → CO2 + 3-oxododecanoyl-acp + ACP  (cytosol)
   Genes: NZ_AP017305_1_3548703_3549665 or NZ_AP017305_1_521563_522789

34. (3R)-3-Hydroxydodecanoyl-[acyl-carrier-protein]:NADP+ oxidoreductase, EC 1.1.1.100
   NADP + D-3-Hydroxydodecanoyl-[acp] ⇌ H+ + NADPH + 3-oxododecanoyl-acp  (cytosol)
   Genes: NZ_AP017305_1_1519689_1518958

35. fatty-acyl-ACP hydrolase, EC 3.1.2.14
   H2O + Decanoyl-ACP → H+ + ACP + Decanoate  (cytosol)

36. Decanoyl-[acyl-carrier protein]:malonyl-CoA C-acyltransferase(decarboxylating, oxoacyl- and enoyl-reducing and thioester-hydrolysing), EC 1.3.1.39, 1.3.1.10
   H+ + NADPH + (2E)-Decenoyl-[acp] → NADP + Decanoyl-ACP  (cytosol)
   Genes: NZ_AP017305_1_5526281_5525523

37. fatty-acyl-ACP hydrolase, EC 3.1.2.14
   H2O + Octanoyl-ACP → H+ + ACP + octanoate  (cytosol)

38. Octanoyl-[acyl-carrier protein]:malonyl-CoA C-acyltransferase(decarboxylating, oxoacyl- and enoyl-reducing and thioester-hydrolysing), EC 1.3.1.39, 1.3.1.10
   H+ + NADPH + (2E)-Octenoyl-[acp] → NADP + Octanoyl-ACP  (cytosol)
   Genes: NZ_AP017305_1_5526281_5525523

39. (3R)-3-Hydroxypalmitoyl-[acyl-carrier-protein] hydro-lyase, EC 4.2.1.59, 4.2.1.58, 4.2.1.60, 4.2.1.61
   HMA ⇌ H2O + (2E)-Tetradecenoyl-[acp]  (cytosol)

40. Tetradecanoyl-[acyl-carrier protein]:malonyl-CoA C-acyltransferase(decarboxylating, oxoacyl- and enoyl-reducing), EC 1.3.1.9
   H+ + NADH + (2E)-Tetradecenoyl-[acp] → NAD + Myristoyl-ACP  (cytosol)
   Genes: NZ_AP017305_1_5526272_5525502

41. Tetradecanoyl-[acyl-carrier protein]:malonyl-[acyl-carrier-protein] C-acyltransferase (decarboxylating), EC 2.3.1.179, 2.3.1.41
   H+ + Myristoyl-ACP + Malonyl-acyl-carrierprotein- → CO2 + 3-oxohexadecanoyl-acp + ACP  (cytosol)
   Genes: NZ_AP017305_1_3548703_3549665 or NZ_AP017305_1_521563_522789

42. (3R)-3-Hydroxypalmitoyl-[acyl-carrier-protein]:NADP+ oxidoreductase, EC 1.1.1.100
   NADP + R-3-hydroxypalmitoyl-acyl-carrierprotein- ⇌ H+ + NADPH + 3-oxohexadecanoyl-acp  (cytosol)
   Genes: NZ_AP017305_1_1519689_1518958

43. fatty-acyl-ACP hydrolase, EC 3.1.2.14
   H2O + Myristoyl-ACP → H+ + ACP + Myristic acid  (cytosol)

44. Tetradecanoyl-[acyl-carrier protein]:malonyl-CoA C-acyltransferase(decarboxylating, oxoacyl- and enoyl-reducing and thioester-hydrolysing), EC 1.3.1.39, 1.3.1.10
   H+ + NADPH + (2E)-Tetradecenoyl-[acp] → NADP + Myristoyl-ACP  (cytosol)
   Genes: NZ_AP017305_1_5526281_5525523

45. (3R)-3-Hydroxybutanoyl-[acyl-carrier protein]:NADP+ oxidoreductase, EC 1.1.1.100
   NADP + (R)-3-Hydroxybutanoyl-[acyl-carrier protein] ⇌ H+ + NADPH + Acetoacetyl-ACP  (cytosol)
   Genes: NZ_AP017305_1_1519689_1518958

46. Acyl-[acyl-carrier-protein]:malonyl-[acyl-carrier-protein] C-acyltransferase (decarboxylating), EC 2.3.1.179, 2.3.1.41
   H+ + Malonyl-acyl-carrierprotein- + Acetyl-ACP → CO2 + Acetoacetyl-ACP + ACP  (cytosol)
   Genes: NZ_AP017305_1_3548703_3549665 or NZ_AP017305_1_521563_522789

47. Dodecanoyl-[acyl-carrier protein]: malonyl-CoA C-acyltransferase(decarboxylating, oxoacyl- and enoyl-reducing and thioester-hydrolysing), EC 1.3.1.39, 1.3.1.10
   H+ + NADPH + (2E)-Dodecenoyl-[acp] → NADP + Dodecanoyl-ACP  (cytosol)
   Genes: NZ_AP017305_1_5526281_5525523

48. acyl-[acyl-carrier-protein]:NAD+ oxidoreductase, EC 1.3.1.9
   H+ + NADH + trans-2,3-Dehydroacyl-[acyl-carrier protein] → NAD + Acyl-[acyl-carrier protein]  (cytosol)
   Genes: NZ_AP017305_1_5526272_5525502

49. Acyl-[acyl-carrier protein]:NADP+ oxidoreductase (A-specific), EC 1.3.1.39, 1.3.1.10
   H+ + NADPH + trans-2,3-Dehydroacyl-[acyl-carrier protein] → NADP + Acyl-[acyl-carrier protein]  (cytosol)
   Genes: NZ_AP017305_1_5526281_5525523

50. (3R)-3-Hydroxypalmitoyl-[acyl-carrier protein] hydro-lyase, EC 4.2.1.59, 4.2.1.58, 4.2.1.60, 4.2.1.61
   R-3-hydroxypalmitoyl-acyl-carrierprotein- ⇌ H2O + 2-Hexadecenoyl-[acyl-carrier protein]  (cytosol)

51. rxn07579, EC 1.3.1.9
   H+ + NADH + (2E)-Octadecenoyl-[acp] → NAD + Stearoyl-[acyl-carrier protein]  (cytosol)
   Genes: NZ_AP017305_1_5526272_5525502

52. RXN-9548, EC 3.1.2.14
   H2O + Stearoyl-[acyl-carrier protein] → H+ + ACP + ocdca  (cytosol)

53. 3-oxoacyl-[acyl-carrier-protein] reductase (n-C12:1), EC 1.1.1.100
   H+ + NADPH + 3-oxo-cis-dodec-5-enoyl-[acyl-carrier protein] ⇌ NADP + (R)-3-hydroxy-cis-dodec-5-enoyl-[acyl-carrier protein]  (cytosol)
   Genes: NZ_AP017305_1_1519689_1518958

54. 3-hydroxyacyl-[acyl-carrier-protein] dehydratase (n-C12:1), EC 4.2.1.59, 4.2.1.58, 4.2.1.60, 4.2.1.61
   (R)-3-hydroxy-cis-dodec-5-enoyl-[acyl-carrier protein] → H2O + trans-3-cis-5-dodecenoyl-[acyl-carrier protein]  (cytosol)

55. enoyl-[acyl-carrier-protein] reductase (NADH) (n-C12:1), EC 1.3.1.9
   H+ + NADH + trans-3-cis-5-dodecenoyl-[acyl-carrier protein] ⇌ NAD + cis-dodec-5-enoyl-[acyl-carrier protein]  (cytosol)
   Genes: NZ_AP017305_1_5526272_5525502

56. enoyl-[acyl-carrier-protein] reductase (NADPH) (n-C12:1), EC 1.3.1.39, 1.3.1.10
   H+ + NADPH + trans-3-cis-5-dodecenoyl-[acyl-carrier protein] ⇌ NADP + cis-dodec-5-enoyl-[acyl-carrier protein]  (cytosol)
   Genes: NZ_AP017305_1_5526281_5525523

57. 3-oxoacyl-[acyl-carrier-protein] reductase (n-C14:1), EC 1.1.1.100
   H+ + NADPH + 3-oxo-cis-myristol-7-eoyl-[acyl-carrier protein] ⇌ NADP + (R)-3-hydroxy-cis-myristol-7-eoyl-[acyl-carrier protein]  (cytosol)
   Genes: NZ_AP017305_1_1519689_1518958

58. 3-hydroxyacyl-[acyl-carrier-protein] dehydratase (n-C14:1), EC 4.2.1.59, 4.2.1.58, 4.2.1.60, 4.2.1.61
   (R)-3-hydroxy-cis-myristol-7-eoyl-[acyl-carrier protein] → H2O + trans-3-cis-7-myristoleoyl-[acyl-carrier protein]  (cytosol)

59. enoyl-[acyl-carrier-protein] reductase (NADH) (n-C14:1), EC 1.3.1.9
   H+ + NADH + trans-3-cis-7-myristoleoyl-[acyl-carrier protein] ⇌ NAD + Tetradecenoyl-ACP  (cytosol)
   Genes: NZ_AP017305_1_5526272_5525502

60. enoyl-[acyl-carrier-protein] reductase (NADPH) (n-C14:1), EC 1.3.1.39, 1.3.1.10
   H+ + NADPH + trans-3-cis-7-myristoleoyl-[acyl-carrier protein] ⇌ NADP + Tetradecenoyl-ACP  (cytosol)
   Genes: NZ_AP017305_1_5526281_5525523

61. 3-oxoacyl-[acyl-carrier-protein] reductase (n-C16:1), EC 1.1.1.100
   H+ + NADPH + 3-oxo-cis-palm-9-eoyl-[acyl-carrier protein] ⇌ NADP + (R)-3-hydroxy-cis-palm-9-eoyl-[acyl-carrier protein]  (cytosol)
   Genes: NZ_AP017305_1_1519689_1518958

62. 3-hydroxyacyl-[acyl-carrier-protein] dehydratase (n-C16:1), EC 4.2.1.59, 4.2.1.58, 4.2.1.60, 4.2.1.61
   (R)-3-hydroxy-cis-palm-9-eoyl-[acyl-carrier protein] → H2O + trans-3-cis-9-palmitoleoyl-[acyl-carrier protein]  (cytosol)

63. enoyl-[acyl-carrier-protein] reductase (NADH) (n-C16:1), EC 1.3.1.9
   H+ + NADH + trans-3-cis-9-palmitoleoyl-[acyl-carrier protein] ⇌ NAD + Hexadecenoyl-ACP  (cytosol)
   Genes: NZ_AP017305_1_5526272_5525502

64. enoyl-[acyl-carrier-protein] reductase (NADPH) (n-C16:1), EC 1.3.1.39, 1.3.1.10
   H+ + NADPH + trans-3-cis-9-palmitoleoyl-[acyl-carrier protein] ⇌ NADP + Hexadecenoyl-ACP  (cytosol)
   Genes: NZ_AP017305_1_5526281_5525523

65. 3-oxoacyl-[acyl-carrier-protein] reductase (n-C18:0), EC 1.1.1.100
   H+ + NADPH + 3-Oxooctadecanoyl-[acyl-carrier protein] ⇌ NADP + R-3-Hydroxyoctadecanoyl-acyl-carrierprotein-  (cytosol)
   Genes: NZ_AP017305_1_1519689_1518958

66. 3-hydroxyacyl-[acyl-carrier-protein] dehydratase (n-C18:0), EC 4.2.1.59, 4.2.1.58, 4.2.1.60, 4.2.1.61
   R-3-Hydroxyoctadecanoyl-acyl-carrierprotein- → H2O + trans-octadec-2-enoyl-[acyl-carrier protein]  (cytosol)

67. 3-oxoacyl-[acyl-carrier-protein] reductase (n-C18:1), EC 1.1.1.100
   H+ + NADPH + 3-oxo-cis-vacc-11-enoyl-[acyl-carrier protein] ⇌ NADP + (R)-3-hydroxy-cis-vacc-11-enoyl-[acyl-carrier protein]  (cytosol)
   Genes: NZ_AP017305_1_1519689_1518958

68. 3-hydroxyacyl-[acyl-carrier-protein] dehydratase (n-C18:1), EC 4.2.1.59, 4.2.1.58, 4.2.1.60, 4.2.1.61
   (R)-3-hydroxy-cis-vacc-11-enoyl-[acyl-carrier protein] → H2O + trans-3-cis-11-vacceoyl-[acyl-carrier protein]  (cytosol)

69. enoyl-[acyl-carrier-protein] reductase (NADH) (n-C18:1), EC 1.3.1.9
   H+ + NADH + trans-3-cis-11-vacceoyl-[acyl-carrier protein] ⇌ NAD + Octadecenoyl-ACP  (cytosol)
   Genes: NZ_AP017305_1_5526272_5525502

70. enoyl-[acyl-carrier-protein] reductase (NADPH) (n-C18:1), EC 1.3.1.39, 1.3.1.10
   H+ + NADPH + trans-3-cis-11-vacceoyl-[acyl-carrier protein] ⇌ NADP + Octadecenoyl-ACP  (cytosol)
   Genes: NZ_AP017305_1_5526281_5525523

71. fatty-acyl-ACP hydrolase, EC 3.1.2.14
   H2O + Octadecanoyl-ACP → H+ + ACP + ocdca  (cytosol)

Subsystem: odd iso-branched-chain fatty acid biosynthesis